One subsystem of Clostridium ljungdahlii DSM 13528_GCF_000143685.1.seed (wupeng1998/PEAR), a genome-scale metabolic model of Clostridium ljungdahlii DSM 13528: 6 reactions and 1 gene.
The model file names no subsystems; reactions are grouped by the subsystem or pathway that their identifiers have in BiGG, VMH, KEGG or MetaCyc, so a group may be only a fragment of its pathway.

1. Biotin:CoA ligase (AMP-forming), EC 6.2.1.11, 6.3.4.10, 6.3.4.11
   ATP + BIOT -> PPi + Biotinyl-5-AMP  (cytosol)
   Genes: WP_013239314.1

2. Biotinyl-5'-AMP:apo-[carboxylase] ligase (AMP-forming), EC 6.3.4.10, 6.3.4.11, 6.3.4.15
   Biotinyl-5-AMP + Apo-[carboxylase] <-> AMP + H+ + Holo-[carboxylase]  (cytosol)
   Genes: WP_013239314.1

3. S-Adenosyl-L-methionine:8-amino-7-oxononanoate aminotransferase, EC 2.6.1.62
   7-8-Diaminononanoate + S-Adenosyl-4-methylthio-2-oxobutanoate -> 8-Amino-7-oxononanoate + S-Adenosyl-L-methionine  (cytosol)

4. 7,8-Diaminononanoate:carbon-dioxide cyclo-ligase, EC 6.3.3.3
   ATP + CO2 + 7-8-Diaminononanoate -> ADP + Phosphate + 3 H+ + Dethiobiotin  (cytosol)

5. pimelyl-[acyl-carrier protein] methyl ester hydrolase, EC 3.1.1.85
   H2O + O-[S-(6-methoxycarbonylhexanoyl)pantetheine-4'-phosphoryl]-L-serine(1-) residue -> 7-Hydroxy-7-oxoheptanoyl-[acyl-carrier protein] + Methanol  (cytosol)

6. RXN-11484, EC 2.3.1.47
   L-Alanine + H+ + 7-Hydroxy-7-oxoheptanoyl-[acyl-carrier protein] -> CO2 + 8-Amino-7-oxononanoate + ACP  (cytosol)

Subsystem: Biotin metabolism